Sterol Biosynthesis in an organism or community that the file does not name
Subsystem of SRR9220051.asm1 (Gibbons-Lab/2021_microbiome_course_data), a genome-scale metabolic model of an organism or community that the file does not name. It holds 4 reactions and 1 gene.
The model file names no subsystems; reactions are grouped by the subsystem or pathway that their identifiers have in BiGG, VMH, KEGG or MetaCyc, so a group may be only a fragment of its pathway.

- Coenzyme A + R Mevalonate + 2 Nicotinamide adenine dinucleotide phosphate ⇌ 2 H+ + Hydroxymethylglutaryl CoA + 2 Nicotinamide adenine dinucleotide phosphate - reduced in the cytosol. Hydroxymethylglutaryl CoA reductase (EC 1.1.1.34), no gene assigned. MetaNetX MNXR100659.
- ATP + R Mevalonate → R 5 Phosphomevalonate + ADP + H+ in the cytosol. Mevalonate kinase  atp (EC 2.7.1.36), encoded by k141_100_8. Rhea 17065, 17066; KEGG R02245; MetaNetX MNXR101495.
- R 5 Phosphomevalonate + ATP → R 5 Diphosphomevalonate + ADP in the cytosol. Phosphomevalonate kinase (EC 2.7.4.2), no gene assigned. Rhea 16341, 16342; KEGG R03245; MetaNetX MNXR103043.
- R 5 Diphosphomevalonate + ATP → ADP + CO2 + Isopentenyl diphosphate + Phosphate in the cytosol. Diphosphomevalonate decarboxylase (EC 4.1.1.33), no gene assigned. Rhea 23732, 23733; KEGG R01121; MetaNetX MNXR97776.